Lysine biosynthesis in Clostridium sp. CAG:91
Subsystem of 1262845.0 (lanl/friendlyNets), a genome-scale metabolic model of Clostridium sp. CAG:91. It holds 9 reactions and 6 genes.
The model file names no subsystems; reactions are grouped by the subsystem or pathway that their identifiers have in BiGG, VMH, KEGG or MetaCyc, so a group may be only a fragment of its pathway.

reaction | equation | compartment | EC | gene rule | PMID
rxn02011_c0: UDP-N-acetylmuramoyl-L-alanyl-D-glutamate:(L)-meso-2,6-diaminoheptanedioate gamma-ligase (ADP-forming) | meso-2,6-Diaminopimelate + UDP-N-acetylmuramoyl-L-alanyl-D-glutamate + ATP => UDP-N-acetylmuramoyl-L-alanyl-D-gamma-glutamyl-meso-2-6-diaminopimelate + ADP + Phosphate + H+ | cytosol | 6.3.2.13 | CDC98938.1 | -
rxn03164_c0: UDP-N-acetylmuramoyl-L-alanyl-D-glutamyl-meso-2,6-diaminoheptanedioate:D-alanyl-D-alanine ligase(ADP-forming) | ATP + Ala-Ala + UDP-N-acetylmuramoyl-L-alanyl-D-gamma-glutamyl-meso-2-6-diaminopimelate => UDP-N-acetylmuramoyl-L-alanyl-D-glutamyl-6-carboxy-L-lysyl-D-alanyl- D-alanine + ADP + Phosphate + H+ | cytosol | 6.3.2.10, 6.3.2.15 | CDD00425.1 | -
rxn00313_c0: meso-2,6-diaminoheptanedioate carboxy-lyase (L-lysine-forming) | H+ + meso-2,6-Diaminopimelate => L-Lysine + CO2 | cytosol | 4.1.1.20 | CDC98848.1 | -
rxn07441_c0: LL-2,6-diaminoheptanedioate:2-oxoglutarate aminotransferase | LL-2,6-Diaminopimelate + 2-Oxoglutarate => tetrahydrodipicolinate + H2O + L-Glutamate + H+ | cytosol | 2.6.1.83 | CDD00125.1 | -
rxn02929_c0: 2,3,4,5-Tetrahydrodipicolinate:NADP+ oxidoreductase | NADP + tetrahydrodipicolinate <=> NADPH + H+ + Dihydrodipicolinate | cytosol | 1.3.1.26 | CDD01998.1 | -
rxn39452_c0: 2,3,4,5-tetrahydrodipicolinate:NADP+ 4-oxidoreductase | H2O + NADP + tetrahydrodipicolinate <=> NADPH + H+ + (2S,4S)-4-Hydroxy-2,3,4,5-tetrahydrodipicolinate | cytosol | - | CDD01998.1 | -
rxn40037_c0: L-aspartate-4-semialdehyde hydro-lyase [adding pyruvate and cyclizing; (2S,4S)-4-hydroxy-2,3,4,5-tetrahydrodipicolinate-forming] | Pyruvate + L-Aspartate4-semialdehyde <=> (2S,4S)-4-Hydroxy-2,3,4,5-tetrahydrodipicolinate + H2O + H+ | cytosol | 4.3.3.7 | CDD01999.1 | -
rxn39451_c0: 2,3,4,5-tetrahydrodipicolinate:NAD+ 4-oxidoreductase | H2O + NAD + tetrahydrodipicolinate <=> NADH + H+ + (2S,4S)-4-Hydroxy-2,3,4,5-tetrahydrodipicolinate | cytosol | 1.17.1.8 | CDD01998.1 | -
rxn03012_c0: rxn03012 | L-2-Amino-6-oxopimelate => H2O + H+ + tetrahydrodipicolinate | cytosol | 3.5.99.- | - | -